Pathway: 2-Oxocarboxylic acid metabolism - Solanum dulcamara (climbing nightshade)
KEGG pathway sdul01210
Organism: Solanum dulcamara (climbing nightshade) (Eukaryotes > Plants > Eudicots > Nightshade family)
Projected from a reference pathway through KEGG orthologs, so not all of it need apply to this organism.
Class: Pathway map

2-Oxocarboxylic acids, also called 2-oxo acids and alpha-keto acids, are the most elementary set of metabolites that includes pyruvate (2-oxopropanoate), 2-oxobutanoate, oxaloacetate (2-oxosuccinate) and 2-oxoglutarate. This diagram illustrates the architecture of chain extension and modification reaction modules for 2-oxocarboxylic acids. The chain extension module RM001 is a tricarboxylic pathway where acetyl-CoA derived carbon is used to extend the chain length by one. The chain modification modules RM002 (including RM032) and RM033, together with a reductive amination step (RC00006 or RC00036), generate basic and branched-chain amino acids, respectively. The modification module RM030 is used in the biosynthesis of glucosinolates, a class of plant secondary metabolites, for conversion to oxime followed by addition of thio-glucose moiety. Furthermore, the chain extension from 2-oxoadipate to 2-oxosuberate is followed by coenzyme B biosynthesis in methonogenic archaea.

Valine/isoleucine biosynthesis, pyruvate => valine / 2-oxobutanoate => isoleucine (module M00019, complete in this genome)
(1) Pyruvate => (S)-2-Acetolactate. (S)-2-Acetolactate + CO2 <=> 2 Pyruvate (R00226, EC 2.2.1.6). Catalysed by acetolactate synthase I/II/III large subunit: 129893820; acetolactate synthase I/III small subunit: 129870273, 129898799.
(2) (S)-2-Acetolactate <=> 3-Hydroxy-3-methyl-2-oxobutanoic acid (R05071, EC 1.1.1.86). Catalysed by ketol-acid reductoisomerase: 129870238, 129891269.
(3) 3-Hydroxy-3-methyl-2-oxobutanoic acid => (R)-2,3-Dihydroxy-3-methylbutanoate. (R)-2,3-Dihydroxy-3-methylbutanoate + NADP+ <=> 3-Hydroxy-3-methyl-2-oxobutanoic acid + NADPH + H+ (R04440, EC 1.1.1.86). Catalysed by ketol-acid reductoisomerase: 129870238, 129891269.
Alternative to steps 2-3: (S)-2-Acetolactate => (R)-2,3-Dihydroxy-3-methylbutanoate. (R)-2,3-Dihydroxy-3-methylbutanoate + NADP+ <=> (S)-2-Acetolactate + NADPH + H+ (R04439, EC 1.1.1.86). Catalysed by ketol-acid reductoisomerase: 129870238, 129891269.
(4) (R)-2,3-Dihydroxy-3-methylbutanoate => 3-Methyl-2-oxobutanoic acid. (R)-2,3-Dihydroxy-3-methylbutanoate <=> 3-Methyl-2-oxobutanoic acid + H2O (R04441, EC 4.2.1.9). Catalysed by dihydroxy-acid dehydratase: 129897432.
(5) 3-Methyl-2-oxobutanoic acid <=> L-Valine. L-Valine + 2-Oxoglutarate <=> 3-Methyl-2-oxobutanoic acid + L-Glutamate (R01214, EC 2.6.1.42). Catalysed by branched-chain amino acid aminotransferase: 129873639, 129889826, 129889834, 129891121, 129904621, 129904622.
(6) New starting compound: 2-Oxobutanoate => (S)-2-Aceto-2-hydroxybutanoate. Pyruvate + 2-Oxobutanoate <=> (S)-2-Aceto-2-hydroxybutanoate + CO2 (R08648, EC 2.2.1.6). Catalysed by acetolactate synthase I/II/III large subunit: 129893820; acetolactate synthase I/III small subunit: 129870273, 129898799.
(7) (S)-2-Aceto-2-hydroxybutanoate <=> (R)-3-Hydroxy-3-methyl-2-oxopentanoate (R05069, EC 1.1.1.86). Catalysed by ketol-acid reductoisomerase: 129870238, 129891269.
(8) (R)-3-Hydroxy-3-methyl-2-oxopentanoate => (R)-2,3-Dihydroxy-3-methylpentanoate. (R)-2,3-Dihydroxy-3-methylpentanoate + NADP+ <=> (R)-3-Hydroxy-3-methyl-2-oxopentanoate + NADPH + H+ (R05068, EC 1.1.1.86). Catalysed by ketol-acid reductoisomerase: 129870238, 129891269.
(9) (R)-2,3-Dihydroxy-3-methylpentanoate => (S)-3-Methyl-2-oxopentanoic acid. (R)-2,3-Dihydroxy-3-methylpentanoate <=> (S)-3-Methyl-2-oxopentanoic acid + H2O (R05070, EC 4.2.1.9). Catalysed by dihydroxy-acid dehydratase: 129897432.
(10) (S)-3-Methyl-2-oxopentanoic acid <=> L-Isoleucine. L-Isoleucine + 2-Oxoglutarate <=> (S)-3-Methyl-2-oxopentanoic acid + L-Glutamate (R02199, EC 2.6.1.42). Catalysed by branched-chain amino acid aminotransferase: 129873639, 129889826, 129889834, 129891121, 129904621, 129904622.

Citrate cycle, first carbon oxidation, oxaloacetate => 2-oxoglutarate (module M00010, complete in this genome)
(1) Oxaloacetate + Acetyl-CoA => Citrate. Citrate + CoA <=> Acetyl-CoA + H2O + Oxaloacetate (R00351, EC 2.3.3.1). Catalysed by citrate synthase: 129870297, 129886896, 129893225.
(2) Citrate => Isocitrate. Citrate <=> cis-Aconitate + H2O (R01325, EC 4.2.1.3). Catalysed by aconitate hydratase: 129870042, 129891720, 129891762. Then: Isocitrate <=> cis-Aconitate + H2O (R01900, EC 4.2.1.3). Catalysed by aconitate hydratase: 129870042, 129891720, 129891762. Alternatively: Citrate <=> Isocitrate (R01324, EC 4.2.1.3). Catalysed by aconitate hydratase: 129870042, 129891720, 129891762.
(3) Isocitrate => 2-Oxoglutarate. Isocitrate + NADP+ <=> Oxalosuccinate + NADPH + H+ (R01899, EC 1.1.1.42). Catalysed by isocitrate dehydrogenase: 129873800, 129887863, 129896315. Then: Oxalosuccinate <=> 2-Oxoglutarate + CO2 (R00268, EC 1.1.1.42). Catalysed by isocitrate dehydrogenase: 129873800, 129887863, 129896315. Alternatively: Isocitrate + NADP+ <=> 2-Oxoglutarate + CO2 + NADPH + H+ (R00267, EC 1.1.1.42). Catalysed by isocitrate dehydrogenase: 129873800, 129887863, 129896315. Alternatively: Isocitrate + NAD+ <=> 2-Oxoglutarate + CO2 + NADH + H+ (R00709, EC 1.1.1.41). Catalysed by isocitrate dehydrogenase (NAD+): 129873057, 129876164, 129880381, 129898587, 129899967.

Ornithine biosynthesis, glutamate => ornithine (module M00028, complete in this genome)
(1) L-Glutamate => N-Acetyl-L-glutamate. Acetyl-CoA + L-Glutamate <=> CoA + N-Acetyl-L-glutamate (R00259, EC 2.3.1.1). Catalysed by glutamate N-acetyltransferase / amino-acid N-acetyltransferase: 129882211; amino-acid N-acetyltransferase: 129874105, 129893847.
(2) N-Acetyl-L-glutamate => N-Acetyl-L-glutamate 5-phosphate. ATP + N-Acetyl-L-glutamate <=> ADP + N-Acetyl-L-glutamate 5-phosphate (R02649, EC 2.7.2.8). Catalysed by acetylglutamate kinase: 129901104.
(3) N-Acetyl-L-glutamate 5-phosphate => N-Acetyl-L-glutamate 5-semialdehyde. N-Acetyl-L-glutamate 5-semialdehyde + Orthophosphate + NADP+ <=> N-Acetyl-L-glutamate 5-phosphate + NADPH + H+ (R03443, EC 1.2.1.38). Catalysed by N-acetyl-gamma-glutamyl-phosphate reductase: 129885519.
(4) N-Acetyl-L-glutamate 5-semialdehyde => N-Acetylornithine. N-Acetylornithine + 2-Oxoglutarate <=> N-Acetyl-L-glutamate 5-semialdehyde + L-Glutamate (R02283, EC 2.6.1.11). Catalysed by acetylornithine aminotransferase: 129889985.
(5) N-Acetylornithine => L-Ornithine. N-Acetylornithine + H2O <=> Acetate + L-Ornithine (R00669, EC 3.5.1.14, 3.5.1.16). Catalysed by acetylornithine deacetylase: 129889702, 129889703; aminoacylase: 129885239, 129902507. Alternatively: N-Acetylornithine + L-Glutamate <=> L-Ornithine + N-Acetyl-L-glutamate (R02282, EC 2.3.1.35). Catalysed by glutamate N-acetyltransferase / amino-acid N-acetyltransferase: 129882211.

Leucine biosynthesis, 2-oxoisovalerate => 2-oxoisocaproate (module M00432, complete in this genome)
(1) 3-Methyl-2-oxobutanoic acid + Acetyl-CoA => alpha-Isopropylmalate. alpha-Isopropylmalate + CoA <=> Acetyl-CoA + 3-Methyl-2-oxobutanoic acid + H2O (R01213, EC 2.3.3.13). Catalysed by 2-isopropylmalate synthase: 129888972, 129888975, 129898647.
(2) alpha-Isopropylmalate => (2R,3S)-3-Isopropylmalate. alpha-Isopropylmalate <=> 2-Isopropylmaleate + H2O (R03968, EC 4.2.1.33). Catalysed by 3-isopropylmalate/(R)-2-methylmalate dehydratase large subunit: 129893859; 3-isopropylmalate/(R)-2-methylmalate dehydratase small subunit: 129900738. Then: (2R,3S)-3-Isopropylmalate <=> 2-Isopropylmaleate + H2O (R04001, EC 4.2.1.33). Catalysed by 3-isopropylmalate/(R)-2-methylmalate dehydratase large subunit: 129893859; 3-isopropylmalate/(R)-2-methylmalate dehydratase small subunit: 129900738.
(3) (2R,3S)-3-Isopropylmalate => 4-Methyl-2-oxopentanoate. (2R,3S)-3-Isopropylmalate + NAD+ <=> (2S)-2-Isopropyl-3-oxosuccinate + NADH + H+ (R04426, EC 1.1.1.85). Catalysed by 3-isopropylmalate dehydrogenase: 129879941. Then: 4-Methyl-2-oxopentanoate + CO2 <=> (2S)-2-Isopropyl-3-oxosuccinate (R01652). Non-enzymatic.

Isoleucine biosynthesis, pyruvate => 2-oxobutanoate (module M00535, partly present)
(1) Pyruvate => (R)-2-Methylmalate. Reaction R07399. No gene is listed for this step.
(2) (R)-2-Methylmalate => 2-Methylmaleate. (R)-2-Methylmalate <=> 2-Methylmaleate + H2O (R03896, EC 4.2.1.35). Catalysed by 3-isopropylmalate/(R)-2-methylmalate dehydratase large subunit: 129893859; 3-isopropylmalate/(R)-2-methylmalate dehydratase small subunit: 129900738.
(3) 2-Methylmaleate => D-erythro-3-Methylmalate. 2-Methylmaleate + H2O <=> D-erythro-3-Methylmalate (R03898, EC 4.2.1.35). Catalysed by 3-isopropylmalate/(R)-2-methylmalate dehydratase large subunit: 129893859; 3-isopropylmalate/(R)-2-methylmalate dehydratase small subunit: 129900738.
(4) D-erythro-3-Methylmalate => 2-Oxobutanoate. 2-Oxobutanoate + CO2 + NADH + H+ <=> D-erythro-3-Methylmalate + NAD+ (R00994, EC 1.1.1.85). Catalysed by 3-isopropylmalate dehydrogenase: 129879941.

Further reactions
L-Aspartate => 4-Phospho-L-aspartate. ATP + L-Aspartate <=> ADP + 4-Phospho-L-aspartate (R00480, EC 2.7.2.4). Catalysed by aspartate kinase: 129887895.
4-Phospho-L-aspartate => L-Aspartate 4-semialdehyde. L-Aspartate 4-semialdehyde + Orthophosphate + NADP+ <=> 4-Phospho-L-aspartate + NADPH + H+ (R02291, EC 1.2.1.11). Catalysed by aspartate-semialdehyde dehydrogenase: 129887894.
2-Oxoglutarate <=> L-Glutamate. L-Alanine + 2-Oxoglutarate <=> Pyruvate + L-Glutamate (R00258, EC 2.6.1.2). Catalysed by alanine transaminase: 129895972, 129895973, 129900903; glutamate--glyoxylate aminotransferase: 129880380, 129885220.
Links 2-Oxoglutarate + L-Phenylalanine and L-Glutamate + Phenylpyruvate. L-Phenylalanine + 2-Oxoglutarate <=> Phenylpyruvate + L-Glutamate (R00694, EC 2.6.1.1). Catalysed by aspartate aminotransferase, chloroplastic: 129889088; aspartate aminotransferase, cytoplasmic: 129889434, 129893470; aspartate aminotransferase, mitochondrial: 129877767, 129892425.
Links 2-Oxoglutarate + L-Tyrosine and L-Glutamate + 3-(4-Hydroxyphenyl)pyruvate. L-Tyrosine + 2-Oxoglutarate <=> 3-(4-Hydroxyphenyl)pyruvate + L-Glutamate (R00734, EC 2.6.1.1). Catalysed by aspartate aminotransferase, chloroplastic: 129889088; aspartate aminotransferase, cytoplasmic: 129889434, 129893470; aspartate aminotransferase, mitochondrial: 129877767, 129892425.
2-Oxoglutarate => Succinyl-CoA. 2-Oxoglutarate + CoA + NAD+ <=> Succinyl-CoA + CO2 + NADH + H+ (R08549, EC 1.2.1.105). Catalysed by 2-oxoglutarate dehydrogenase E1 component: 129870110, 129881029; dihydrolipoyl dehydrogenase: 129880918, 129880934, 129883518, 129886097; 2-oxoglutarate dehydrogenase E2 component (dihydrolipoamide succinyltransferase): 129870365, 129892254.
2-Oxoadipate => Glutaryl-CoA. 2-Oxoadipate + CoA + NAD+ <=> Glutaryl-CoA + CO2 + NADH + H+ (R01933, EC 1.2.1.-). Catalysed by dihydrolipoyl dehydrogenase: 129880918, 129880934, 129883518, 129886097; 2-oxoglutarate dehydrogenase E2 component (dihydrolipoamide succinyltransferase): 129870365, 129892254.
Pyruvate => Acetyl-CoA. Pyruvate + CoA + NAD+ <=> Acetyl-CoA + CO2 + NADH + H+ (R00209, EC 1.2.1.104). Catalysed by pyruvate dehydrogenase E1 component subunit alpha: 129870551, 129870812, 129880264, 129892548; pyruvate dehydrogenase E1 component subunit beta: 129869996, 129889030, 129896659, 129899597; dihydrolipoyl dehydrogenase: 129880918, 129880934, 129883518, 129886097; pyruvate dehydrogenase E2 component (dihydrolipoyllysine-residue acetyltransferase): 129879968, 129891639, 129895451, 129899582, 129902512.
3-Methyl-2-oxobutanoic acid => 2-Methylpropanoyl-CoA. 3-Methyl-2-oxobutanoic acid + CoA + NAD+ <=> 2-Methylpropanoyl-CoA + CO2 + NADH + H+ (R01210, EC 1.2.1.25). Catalysed by 2-oxoisovalerate dehydrogenase E1 component subunit alpha: 129881179, 129900251, 129901691, 129903384; 2-oxoisovalerate dehydrogenase E1 component subunit beta: 129887457; dihydrolipoyl dehydrogenase: 129880918, 129880934, 129883518, 129886097; 2-oxoisovalerate dehydrogenase E2 component (dihydrolipoyl transacylase): 129887308.
2-Oxobutanoate <=> (S)-2-Aminobutanoate. (S)-2-Aminobutanoate + 2-Oxoglutarate <=> 2-Oxobutanoate + L-Glutamate (R10991, EC 2.6.1.42). Catalysed by branched-chain amino acid aminotransferase: 129873639, 129889826, 129889834, 129891121, 129904621, 129904622.
2-Oxobutanoate <=> (S)-2-Aminobutanoate. L-Alanine + 2-Oxobutanoate <=> Pyruvate + (S)-2-Aminobutanoate (R10992, EC 2.6.1.44). Catalysed by alanine-glyoxylate transaminase / (R)-3-amino-2-methylpropionate-pyruvate transaminase: 129876570, 129902263.
(S)-3-Methyl-2-oxopentanoic acid => (S)-2-Methylbutanoyl-CoA. (S)-3-Methyl-2-oxopentanoic acid + CoA + NAD+ <=> (S)-2-Methylbutanoyl-CoA + CO2 + NADH + H+ (R03171, EC 1.2.1.25). Catalysed by 2-oxoisovalerate dehydrogenase E1 component subunit alpha: 129881179, 129900251, 129901691, 129903384; 2-oxoisovalerate dehydrogenase E1 component subunit beta: 129887457; dihydrolipoyl dehydrogenase: 129880918, 129880934, 129883518, 129886097; 2-oxoisovalerate dehydrogenase E2 component (dihydrolipoyl transacylase): 129887308.
Oxaloacetate <=> L-Aspartate. L-Aspartate + 2-Oxoglutarate <=> Oxaloacetate + L-Glutamate (R00355, EC 2.6.1.1). Catalysed by aspartate aminotransferase, chloroplastic: 129889088; aspartate aminotransferase, cytoplasmic: 129889434, 129893470; aspartate aminotransferase, mitochondrial: 129877767, 129892425.
alpha-Isopropylmalate => (2R,3S)-3-Isopropylmalate. (2R,3S)-3-Isopropylmalate <=> alpha-Isopropylmalate (R10170, EC 4.2.1.33). Catalysed by 3-isopropylmalate/(R)-2-methylmalate dehydratase large subunit: 129893859; 3-isopropylmalate/(R)-2-methylmalate dehydratase small subunit: 129900738.
(2R,3S)-3-Isopropylmalate => 4-Methyl-2-oxopentanoate. (2R,3S)-3-Isopropylmalate + NAD+ <=> 4-Methyl-2-oxopentanoate + CO2 + NADH + H+ (R10052, EC 1.1.1.85). Catalysed by 3-isopropylmalate dehydrogenase: 129879941.
4-Methyl-2-oxopentanoate <=> L-Leucine. L-Leucine + 2-Oxoglutarate <=> 4-Methyl-2-oxopentanoate + L-Glutamate (R01090, EC 2.6.1.42). Catalysed by branched-chain amino acid aminotransferase: 129873639, 129889826, 129889834, 129891121, 129904621, 129904622.
4-Methyl-2-oxopentanoate => 3-Methylbutanoyl-CoA. 4-Methyl-2-oxopentanoate + CoA + NAD+ <=> 3-Methylbutanoyl-CoA + CO2 + NADH + H+ (R01651, EC 1.2.1.25). Catalysed by 2-oxoisovalerate dehydrogenase E1 component subunit alpha: 129881179, 129900251, 129901691, 129903384; 2-oxoisovalerate dehydrogenase E1 component subunit beta: 129887457; dihydrolipoyl dehydrogenase: 129880918, 129880934, 129883518, 129886097; 2-oxoisovalerate dehydrogenase E2 component (dihydrolipoyl transacylase): 129887308.
L-Alanine <=> Pyruvate. L-Alanine + Glyoxylate <=> Pyruvate + Glycine (R00369, EC 2.6.1.44). Catalysed by alanine-glyoxylate transaminase / (R)-3-amino-2-methylpropionate-pyruvate transaminase: 129876570, 129902263; alanine-glyoxylate transaminase / serine-glyoxylate transaminase / serine-pyruvate transaminase: 129884201; glutamate--glyoxylate aminotransferase: 129880380, 129885220.
Indolylmethylthiohydroximate => Indolylmethyl-desulfoglucosinolate. Indolylmethylthiohydroximate + UDP-glucose <=> Indolylmethyl-desulfoglucosinolate + UDP (R08164, EC 2.4.1.195). Catalysed by N-hydroxythioamide S-beta-glucosyltransferase: 129875286, 129880289.
2-(2'-Methylthio)ethylmalic acid <=> 3-(2'-Methylthio)ethylmalic acid (R08620, EC 4.2.1.170). Catalysed by 3-isopropylmalate/(R)-2-methylmalate dehydratase large subunit: 129893859.
Links 2-Oxo-5-methylthiopentanoic acid and Homomethionine. 2-Oxo-5-methylthiopentanoic acid + L-Amino acid <=> Homomethionine + 2-Oxo acid (R08622, EC 2.6.1.-). Catalysed by branched-chain amino acid aminotransferase: 129873639, 129889826, 129889834, 129891121, 129904621, 129904622.
4-Methylthiobutylthiohydroximate => 3-Methylthiopropyl-desulfoglucosinolate. 4-Methylthiobutylthiohydroximate + UDP-glucose <=> 3-Methylthiopropyl-desulfoglucosinolate + UDP (R08668, EC 2.4.1.195). Catalysed by N-hydroxythioamide S-beta-glucosyltransferase: 129875286, 129880289.
2-(3'-Methylthio)propylmalic acid <=> 3-(3'-Methylthio)propylmalic acid (R08624, EC 4.2.1.170). Catalysed by 3-isopropylmalate/(R)-2-methylmalate dehydratase large subunit: 129893859.
Links 2-Oxo-6-methylthiohexanoic acid and Dihomomethionine. 2-Oxo-6-methylthiohexanoic acid + L-Amino acid <=> Dihomomethionine + 2-Oxo acid (R08626, EC 2.6.1.-). Catalysed by branched-chain amino acid aminotransferase: 129873639, 129889826, 129889834, 129891121, 129904621, 129904622.
2-(4'-Methylthio)butylmalic acid <=> 3-(4'-Methylthio)butylmalic acid (R08628, EC 4.2.1.170). Catalysed by 3-isopropylmalate/(R)-2-methylmalate dehydratase large subunit: 129893859.
2-(5'-Methylthio)pentylmalic acid <=> 3-(5'-Methylthio)pentylmalic acid (R08634, EC 4.2.1.170). Catalysed by 3-isopropylmalate/(R)-2-methylmalate dehydratase large subunit: 129893859.
2-(6'-Methylthio)hexylmalic acid <=> 3-(6'-Methylthio)hexylmalic acid (R08641, EC 4.2.1.170). Catalysed by 3-isopropylmalate/(R)-2-methylmalate dehydratase large subunit: 129893859.
2-(7'-Methylthio)heptylmalic acid <=> 3-(7'-Methylthio)heptylmalic acid (R08645, EC 4.2.1.170). Catalysed by 3-isopropylmalate/(R)-2-methylmalate dehydratase large subunit: 129893859.
Phenylacetothiohydroximate => Benzyl-desulfoglucosinolate. UDP-glucose + Phenylacetothiohydroximate <=> UDP + Desulfoglucotropeolin (R03213, EC 2.4.1.195). Catalysed by N-hydroxythioamide S-beta-glucosyltransferase: 129875286, 129880289.

Modules complete in this genome
Valine/isoleucine biosynthesis, pyruvate => valine / 2-oxobutanoate => isoleucine (M00019)
Ornithine biosynthesis, glutamate => ornithine (M00028)
Citrate cycle, first carbon oxidation, oxaloacetate => 2-oxoglutarate (M00010)
Leucine biosynthesis, 2-oxoisovalerate => 2-oxoisocaproate (M00432)
Pyruvate oxidation, pyruvate => acetyl-CoA (M00307)

Related pathways
Citrate cycle (TCA cycle); Arginine biosynthesis; Alanine, aspartate and glutamate metabolism; Glycine, serine and threonine metabolism; Cysteine and methionine metabolism; Valine, leucine and isoleucine biosynthesis; Lysine biosynthesis; Lysine degradation; Pyruvate metabolism; Propanoate metabolism; Glucosinolate biosynthesis
